One subsystem of AGORA2 Streptococcus agalactiae GB00955, a genome-scale metabolic model of Streptococcus agalactiae GB00955, version 2.01: 34 reactions and 45 genes.

- H2O + Salicin 6-phosphate → 2-(Hydroxymethyl)phenol + D-Glucose 6-phosphate in the cytosol. 6-phospho-beta-glucosidase (EC 3.2.1.86), encoded by SAG0369_RS120040 or WP_000215676.1 or SAG0369_RS112600 or WP_000989485.1. MetaNetX MNXR68225.
- D-Glucose 6-phosphate ⇌ beta-D-glucose 6-phosphate in the cytosol. alpha-D-Glucose 6-phosphate ketol-isomerase (EC 5.3.1.9), encoded by QOR44_RS02235 [WP_000148892.1] or SAG0369_RS117690. MetaNetX MNXR69084.
- beta-D-glucose 6-phosphate ⇌ D-Fructose 6-phosphate in the cytosol. beta-D-Glucose 6-phosphate ketol-isomerase (EC 5.3.1.9), encoded by QOR44_RS02235 [WP_000148892.1] or SAG0369_RS117690. MetaNetX MNXR82946.
- ATP + D-Fructose 6-phosphate → ADP + D-Fructose 1,6-bisphosphate + H+ in the cytosol. Phosphofructokinase (EC 2.7.1.11), encoded by 1154960.3.89_22.peg. MetaNetX MNXR102507.
- D-Fructose 1,6-bisphosphate ⇌ Dihydroxyacetone phosphate + Glyceraldehyde 3-phosphate in the cytosol. Fructose-Bisphosphate Aldolase (EC 4.1.2.13), encoded by 1154960.3.1799_5.peg. Rhea 14732; KEGG R01068; MetaNetX MNXR99459.
- Dihydroxyacetone phosphate ⇌ Glyceraldehyde 3-phosphate in the cytosol. Triose-Phosphate Isomerase (EC 5.3.1.1), encoded by 1154960.3.182_45.peg. KEGG R01015; MetaNetX MNXR104918.
- Glyceraldehyde 3-phosphate + H2O + NADP+ → 3-Phospho-D-glycerate + 2 H+ + NADPH in the cytosol. glyceraldehyde-3-phosphate dehydrogenase (NADP+) irreversible, encoded by SAG0369_RS120195.
- 3-Phospho-D-glycerate + ATP ⇌ 3-Phospho-D-glyceroyl phosphate + ADP in the cytosol. Phosphoglycerate Kinase (EC 2.7.2.3), encoded by 1154960.3.1315_30.peg. Rhea 14804; KEGG R01512; MetaNetX MNXR102538.
- Glyceraldehyde 3-phosphate + NAD+ + phosphate ⇌ 3-Phospho-D-glyceroyl phosphate + H+ + NADH in the cytosol. Glyceraldehyde-3-Phosphate Dehydrogenase (EC 1.2.1.12, 1.2.1.59), no gene assigned. Rhea 10303; KEGG R01061; MetaNetX MNXR100040.
- Glyceraldehyde 3-phosphate + NADP+ + phosphate ⇌ 3-Phospho-D-glyceroyl phosphate + H+ + NADPH in the cytosol. D-Glyceraldehyde-3-phosphate:NADP+ oxidoreductase(phosphorylating) (EC 1.2.1.13, 1.2.1.59), encoded by 1154960.3.122_12.peg. MetaNetX MNXR50925.
- D-Glycerate 2-phosphate ⇌ 3-Phospho-D-glycerate in the cytosol. Phosphoglycerate Mutase (EC 5.4.2.1, 5.4.2.11, 5.4.2.12), encoded by 1154960.3.181_33.peg. Rhea 15904; KEGG R01518; MetaNetX MNXR102547.
- D-Fructose 1,6-bisphosphate + H2O → D-Fructose 6-phosphate + phosphate in the cytosol. Fructose-Bisphosphatase (EC 3.1.3.11), encoded by 1154960.3.1955_9.peg. MetaNetX MNXR99465.
- D-Glucose 6-phosphate ⇌ D-Fructose 6-phosphate in the cytosol. Glucose-6-Phosphate Isomerase (EC 5.3.1.9), encoded by 1154960.3.644_27.peg. MetaNetX MNXR102535.
- D-Glucose 1-phosphate ⇌ D-Glucose 6-phosphate in the cytosol. Phosphoglucomutase (EC 5.4.2.2, 5.4.2.5, 5.4.2.8), encoded by WP_000222543.1 or SAG0369_RS112430 or QOR44_RS02715 [WP_001106845.1]. KEGG R08639; MetaNetX MNXR102548.
- H2O + Salicin 6-phosphate → 2-(Hydroxymethyl)phenol + beta-D-glucose 6-phosphate in the cytosol. Salicin 6 phosphate glucohydrolase (EC 3.2.1.86), encoded by (WP_000989485.1 or SAG0369_RS112600 or WP_000215676.1 or SAG0369_RS120040) or (SAG0369_RS112600 or WP_000215676.1 or SAG0369_RS120040 or WP_000989485.1). MetaNetX MNXR54928.
- Arbutin 6-phosphate + H2O → D-Glucose 6-phosphate + Hydroquinone in the cytosol. Arbutin 6-phosphate glucohydrolase (EC 3.2.1.86), encoded by WP_000989485.1 or SAG0369_RS112600 or WP_000215676.1 or SAG0369_RS120040. MetaNetX MNXR80352.
- Arbutin 6-phosphate + H2O → beta-D-glucose 6-phosphate + Hydroquinone in the cytosol. Arbutin 6-phosphate glucohydrolase (EC 3.2.1.86), encoded by (SAG0369_RS112600 or WP_000215676.1 or SAG0369_RS120040 or WP_000989485.1) or (WP_000989485.1 or WP_000215676.1 or SAG0369_RS112600 or SAG0369_RS120040). MetaNetX MNXR79708.
- Ethanol + NAD+ ⇌ Acetaldehyde + H+ + NADH in the cytosol. alcohol dehydrogenase (ethanol) (EC 1.1.1.1, 1.1.1.71), encoded by (QOR44_RS07990 [WP_001200719.1] or SAG0369_RS114035) or (QOR44_RS07990 [WP_001200719.1] or SAG0369_RS114035). Rhea 25293; KEGG R00754; MetaNetX MNXR95725.
- Acetaldehyde + H2O + NAD+ → Acetate + 2 H+ + NADH in the cytosol. Aldehyde Dehydrogenase (Acetaldehyde, NAD) (EC 1.2.1.3, 1.2.1.5), encoded by WP_000323650.1. Rhea 25297; KEGG R00710; MetaNetX MNXR95749.
- Acetate + ATP + CoA → Acetyl-CoA + AMP + Diphosphate in the cytosol. Acetyl Coenzyme A Synthetase (EC 6.2.1.1), no gene assigned. Rhea 23179; KEGG R00235; MetaNetX MNXR95413.
- S-Acetyldihydrolipoamide + CoA ⇌ Acetyl-CoA + dihydrolipoamide in the cytosol. pyruvate dehydrogenase (dihydrolipoamide) reversible (EC 2.3.1.12), encoded by SAG0369_RS120505. MetaNetX MNXR55828.
- dihydrolipoamide + NAD+ → H+ + lipoamide + NADH in the cytosol. pyruvate dehydrogenase (dihydrolipoamide dehydrogenase) (EC 1.8.1.4), encoded by SAG0369_RS120500 or SAG0369_RS112100. MetaNetX MNXR55548.
- D-Glyceraldehyde + H2O + NAD+ → D-glycerate + 2 H+ + NADH in the cytosol. aldehyde dehydrogenase D glyceraldehyde NAD, encoded by WP_000323650.1.
- 6-Phospho-beta-D-glucosyl-(1,4)-D-glucose + H2O → D-Glucose 6-phosphate + D-glucose in the cytosol. 6-phospho-beta-glucosidase (EC 3.2.1.86), encoded by (WP_000989485.1 or WP_000215676.1 or SAG0369_RS112600 or SAG0369_RS120040) or (SAG0369_RS120040 or WP_000215676.1 or SAG0369_RS112600 or WP_000989485.1). MetaNetX MNXR93692.
- beta D-glucose ⇌ D-glucose in the cytosol. aldose 1-epimerase (glucose), reversible (EC 5.1.3.3), encoded by SAG0369_RS110905 or QOR44_RS02455 [WP_000119699.1]. MetaNetX MNXR93728.
- ATP + D-glucose → ADP + D-Glucose 6-phosphate + H+ in the cytosol. Hexokinase (D-Glucose:ATP) (EC 2.7.1.1, 2.7.1.2), encoded by SAG0369_RS111050 or QOR44_RS02610 [WP_000038547.1]. Rhea 17828; KEGG R00299; MetaNetX MNXR100612.
- D-Glycerate 2-phosphate ⇌ H2O + Phosphoenolpyruvate in the cytosol. Enolase (EC 4.2.1.11), encoded by 1154960.3.944_3.peg. Rhea 10167; KEGG R00658; MetaNetX MNXR97932.
- ADP + H+ + Phosphoenolpyruvate → ATP + Pyruvate in the cytosol. Pyruvate Kinase (EC 2.7.1.40), encoded by 1154960.3.90_36.peg. Rhea 18160; KEGG R00200; MetaNetX MNXR103371.
- L-lactate + NAD+ ⇌ H+ + NADH + Pyruvate in the cytosol. L-Lactate Dehydrogenase (EC 1.1.1.27), encoded by (SAG0369_RS120270 or SAG0369_RS112025 or WP_000197060.1 or QOR44_RS04470 [WP_000127487.1]) or (SAG0369_RS112025 or QOR44_RS04470 [WP_000127487.1] or WP_000197060.1 or SAG0369_RS120270). Rhea 23447; KEGG R00703; MetaNetX MNXR101040.
- ATP + phosphate + Pyruvate → AMP + H+ + Phosphoenolpyruvate + Diphosphate in the cytosol. Pyruvate,phosphate dikinase. (EC 2.7.9.1), encoded by WP_000448264.1 or SAG0369_RS117100. MetaNetX MNXR4389.
- ATP + D-Fructose 1-phosphate → ADP + D-Fructose 1,6-bisphosphate + H+ in the cytosol. fructose-1-phosphate kinase (EC 2.7.1.56), encoded by (WP_000640758.1 or SAG0369_RS119035) and (WP_000604244.1 or SAG0369_RS116605). MetaNetX MNXR2301.
- ATP + D-Glucose 1-phosphate + H+ → ADP alpha-D-glucoside(2-) + Diphosphate in the cytosol. glucose-1-phosphate adenylyltransferase (EC 2.7.7.27), encoded by SAG0369_RS120625 and (SAG0369_RS120630 or WP_000787290.1). MetaNetX MNXR33815.
- ATP + beta D-glucose → ADP + beta-D-glucose 6-phosphate + H+ in the cytosol. ATPD-glucose 6-phosphotransferase (EC 2.7.1.1), encoded by QOR44_RS02610 [WP_000038547.1] or SAG0369_RS111050. MetaNetX MNXR5673.
- ATP + D-Tagatose 6-phosphate → ADP + H+ + D-Tagatose 1,6-biphosphate in the cytosol. Phosphofructokinase (EC 2.7.1.11), encoded by ((SAG0369_RS119035 or WP_000640758.1) and (SAG0369_RS116605 or WP_000604244.1)) or SAG0369_RS120355 or SAG0369_RS116845. MetaNetX MNXR4173.

Subsystem: Glycolysis/gluconeogenesis